Biosynthesis of secondary metabolites - Puccinia triticina (wheat leaf rust) (part 2 of 3)
KEGG pathway ptrc01110
Organism: Puccinia triticina (wheat leaf rust) (Eukaryotes > Fungi > Basidiomycetes > Pucciniomycetes)
Derived from the reference map by orthology, which does not show that the pathway is active here.

Pantothenate biosynthesis, valine/L-aspartate => pantothenate (module M00119, partly present)
5. (R)-Pantoate + beta-Alanine <=> Pantothenate. ATP + (R)-Pantoate + beta-Alanine <=> AMP + Diphosphate + Pantothenate (R02473, EC 6.3.2.1). Catalysed by pantoate--beta-alanine ligase: PtA15_6A211.

Ornithine-ammonia cycle (module M00978, partly present)
1. Ammonia <=> L-Glutamine. ATP + L-Glutamate + Ammonia <=> ADP + Orthophosphate + L-Glutamine (R00253, EC 6.3.1.2). Catalysed by glutamine synthetase: PtA15_16A127, PtA15_6A569.
2. L-Glutamine <=> Carbamoyl phosphate. 2 ATP + L-Glutamine + HCO3- + H2O <=> 2 ADP + Orthophosphate + L-Glutamate + Carbamoyl phosphate (R00575, EC 6.3.5.5). Catalysed by carbamoyl-phosphate synthase large subunit: PtA15_10A28, PtA15_5A309; carbamoyl-phosphate synthase small subunit: PtA15_7A752; carbamoyl-phosphate synthase / aspartate carbamoyltransferase: PtA15_6A721.
3. Carbamoyl phosphate <=> L-Citrulline. Carbamoyl phosphate + L-Ornithine <=> Orthophosphate + L-Citrulline (R01398, EC 2.1.3.3). Catalysed by ornithine carbamoyltransferase: PtA15_12A369.
4. L-Citrulline <=> N-(L-Arginino)succinate. ATP + L-Citrulline + L-Aspartate <=> AMP + Diphosphate + N-(L-Arginino)succinate (R01954, EC 6.3.4.5). Catalysed by argininosuccinate synthase: PtA15_16A393, PtA15_7A496.
5. N-(L-Arginino)succinate <=> L-Arginine. N-(L-Arginino)succinate <=> Fumarate + L-Arginine (R01086, EC 4.3.2.1). Catalysed by argininosuccinate lyase: PtA15_11A610.
6. L-Arginine <=> CO2 + Ammonia. Reaction R13308. No gene is listed for this step.

Ascorbate biosynthesis, plants, fructose-6P => ascorbate (module M00114, partly present)
1. D-Fructose 6-phosphate <=> D-Mannose 6-phosphate. D-Mannose 6-phosphate <=> D-Fructose 6-phosphate (R00772, EC 5.3.1.8). Catalysed by mannose-6-phosphate isomerase: PtA15_5A4.
2. D-Mannose 6-phosphate <=> D-Mannose 1-phosphate (R01818, EC 5.4.2.8). Catalysed by phosphomannomutase: PtA15_14A365.
3. D-Mannose 1-phosphate <=> GDP-mannose. GTP + D-Mannose 1-phosphate <=> Diphosphate + GDP-mannose (R00885, EC 2.7.7.13). Catalysed by mannose-1-phosphate guanylyltransferase: PtA15_18A385, PtA15_1A669.
4. GDP-mannose <=> GDP-L-galactose. Reaction R00889. No gene is listed for this step.
5. GDP-L-galactose <=> beta-L-Galactose 1-phosphate. Reaction R07678. No gene is listed for this step.
6. beta-L-Galactose 1-phosphate <=> L-Galactose. Reaction R07674. No gene is listed for this step.
7. L-Galactose <=> L-Galactono-1,4-lactone. L-Galactose + NAD+ <=> L-Galactono-1,4-lactone + NADH + H+ (R07675, EC 1.1.1.316). Catalysed by L-galactose dehydrogenase: PtA15_8A432.
8. L-Galactono-1,4-lactone <=> Ascorbate. Reaction R00640. No gene is listed for this step.

Phenylalanine biosynthesis, chorismate => phenylpyruvate => phenylalanine (module M00024, partly present)
1. Chorismate <=> Prephenate (R01715, EC 5.4.99.5). Catalysed by chorismate mutase: PtA15_13A184.
2. Prephenate <=> Phenylpyruvate. Prephenate <=> Phenylpyruvate + H2O + CO2 (R01373, EC 4.2.1.51). Catalysed by prephenate dehydratase: PtA15_4A561.
3. Phenylpyruvate <=> L-Phenylalanine. L-Phenylalanine + 2-Oxoglutarate <=> Phenylpyruvate + L-Glutamate (R00694, EC 2.6.1.1, 2.6.1.9). Catalysed by histidinol-phosphate aminotransferase: PtA15_5A328; aspartate aminotransferase, cytoplasmic: PtA15_6A364; aspartate aminotransferase, mitochondrial: PtA15_3A190.

Neurosporaxanthin biosynthesis, fungi, lycopene => neurosporaxanthin (module M01042, partly present)
1. Lycopene <=> 3,4-Dehydrolycopene. Lycopene + Reduced acceptor + Oxygen <=> 3,4-Dehydrolycopene + Acceptor + H2O (R07518, EC 1.3.99.30). Catalysed by phytoene desaturase (3,4-didehydrolycopene-forming): PtA15_8A421.
2. 3,4-Dehydrolycopene <=> Torulene (R10508, EC 5.5.1.19). Catalysed by 15-cis-phytoene synthase / lycopene beta-cyclase: PtA15_4A684.
3. Torulene <=> 4'-Apo-beta,psi-caroten-4'-al. Reaction R09782. No gene is listed for this step.
4. 4'-Apo-beta,psi-caroten-4'-al <=> Neurosporaxanthin. Reaction R09783. No gene is listed for this step.

Further reactions
* Cycloartenol <=> 24-Methylidenecycloartanol. Cycloartenol + S-Adenosyl-L-methionine <=> 24-Methylidenecycloartanol + S-Adenosyl-L-homocysteine (R07481, EC 2.1.1.41). Catalysed by sterol 24-C-methyltransferase: PtA15_2A427, PtA15_2A801, PtA15_2A804.
* Obtusifoliol <=> 4alpha-Methyl-5alpha-ergosta-8,14,24(28)-trien-3beta-ol. Obtusifoliol + 3 [Reduced NADPH---hemoprotein reductase] + 3 Oxygen <=> 4alpha-Methyl-5alpha-ergosta-8,14,24(28)-trien-3beta-ol + Formate + 3 [Oxidized NADPH---hemoprotein reductase] + 4 H2O (R05731, EC 1.14.14.154). Catalysed by sterol 14alpha-demethylase: PtA15_11A79.
* 4alpha-Methyl-5alpha-ergosta-8,14,24(28)-trien-3beta-ol <=> 4alpha-Methylfecosterol. 4alpha-Methyl-5alpha-ergosta-8,14,24(28)-trien-3beta-ol + NADPH + H+ <=> 4alpha-Methylfecosterol + NADP+ (R07483, EC 1.3.1.70). Catalysed by Delta14-sterol reductase: PtA15_6A318.
* Delta7-Avenasterol <=> 5-Dehydroavenasterol. Delta7-Avenasterol + 2 Ferrocytochrome b5 + Oxygen + 2 H+ <=> 5-Dehydroavenasterol + 2 Ferricytochrome b5 + 2 H2O (R07486, EC 1.14.19.20). Catalysed by Delta7-sterol 5-desaturase: PtA15_16A275.
* OPC8-CoA <=> trans-2-Enoyl-OPC8-CoA. OPC8-CoA + FAD <=> trans-2-Enoyl-OPC8-CoA + FADH2 (R07888, EC 1.3.3.6). Catalysed by acyl-CoA oxidase: PtA15_1A532, PtA15_8A272.
* 3-Oxo-OPC8-CoA <=> OPC6-CoA. OPC6-CoA + Acetyl-CoA <=> CoA + 3-Oxo-OPC8-CoA (R07891, EC 2.3.1.16). Catalysed by acetyl-CoA acyltransferase 1: PtA15_16A251, PtA15_8A701.
* OPC6-CoA <=> trans-2-Enoyl-OPC6-CoA. OPC6-CoA + FAD <=> trans-2-Enoyl-OPC6-CoA + FADH2 (R07892, EC 1.3.3.6). Catalysed by acyl-CoA oxidase: PtA15_1A532, PtA15_8A272.
* 3-Oxo-OPC6-CoA <=> OPC4-CoA. OPC4-CoA + Acetyl-CoA <=> CoA + 3-Oxo-OPC6-CoA (R07895, EC 2.3.1.16). Catalysed by acetyl-CoA acyltransferase 1: PtA15_16A251, PtA15_8A701.
* OPC4-CoA <=> trans-2-Enoyl-OPC4-CoA. OPC4-CoA + FAD <=> trans-2-Enoyl-OPC4-CoA + FADH2 (R07896, EC 1.3.3.6). Catalysed by acyl-CoA oxidase: PtA15_1A532, PtA15_8A272.
* 3-Oxo-OPC4-CoA <=> (+)-7-Isojasmonic acid CoA. (+)-7-Isojasmonic acid CoA + Acetyl-CoA <=> CoA + 3-Oxo-OPC4-CoA (R07899, EC 2.3.1.16). Catalysed by acetyl-CoA acyltransferase 1: PtA15_16A251, PtA15_8A701.
* L-Phenylalanine <=> trans-Cinnamate. L-Phenylalanine <=> trans-Cinnamate + Ammonia (R00697, EC 4.3.1.24). Catalysed by phenylalanine ammonia-lyase: PtA15_11A447, PtA15_4A275.
* 4-Hydroxybenzoate + all-trans-Polyprenyl diphosphate <=> 4-Hydroxy-3-polyprenylbenzoate. all-trans-Polyprenyl diphosphate + 4-Hydroxybenzoate <=> 4-Hydroxy-3-polyprenylbenzoate + Diphosphate (R05000, EC 2.5.1.39). Catalysed by 4-hydroxybenzoate polyprenyltransferase: PtA15_15A434, PtA15_7A671.
* 2-Methoxy-6-all-trans-polyprenyl-1,4-benzoquinol <=> 5-Methoxy-2-methyl-3-(all-trans-polyprenyl)benzene-1,4-diol. S-Adenosyl-L-methionine + 2-Methoxy-6-all-trans-polyprenyl-1,4-benzoquinol <=> S-Adenosyl-L-homocysteine + 5-Methoxy-2-methyl-3-(all-trans-polyprenyl)benzene-1,4-diol (R09737, EC 2.1.1.201). Catalysed by 2-methoxy-6-polyprenyl-1,4-benzoquinol methylase: PtA15_10A294.
* Glycine <=> 5-Aminolevulinate. Succinyl-CoA + Glycine <=> 5-Aminolevulinate + CoA + CO2 (R00830, EC 2.3.1.37). Catalysed by 5-aminolevulinate synthase: PtA15_4A543.
* L-Methionine <=> S-Adenosyl-L-methionine. Orthophosphate + Diphosphate + S-Adenosyl-L-methionine <=> ATP + L-Methionine + H2O (R00177, EC 2.5.1.6). Catalysed by S-adenosylmethionine synthetase: PtA15_18A446, PtA15_1A62.
* Amylose <=> Starch (R02110, EC 2.4.1.18). Catalysed by 1,4-alpha-glucan branching enzyme: PtA15_4A58.
* Lycopene <=> gamma-Carotene (R05341, EC 5.5.1.19). Catalysed by 15-cis-phytoene synthase / lycopene beta-cyclase: PtA15_4A684.
* gamma-Carotene <=> beta-Carotene (R03824, EC 5.5.1.19). Catalysed by 15-cis-phytoene synthase / lycopene beta-cyclase: PtA15_4A684.
* L-Arogenate <=> L-Phenylalanine. L-Arogenate <=> L-Phenylalanine + H2O + CO2 (R00691, EC 4.2.1.51). Catalysed by prephenate dehydratase: PtA15_4A561.
* O-Acetyl-L-serine + Hydrogen sulfide <=> L-Cysteine. O-Acetyl-L-serine + Hydrogen sulfide <=> L-Cysteine + Acetate (R00897, EC 2.5.1.47). Catalysed by cysteine synthase: PtA15_12A293, PtA15_12A297, PtA15_13A219.
* 3-Dehydroshikimate <=> 3,4-Dihydroxybenzoate. 3-Dehydroshikimate <=> 3,4-Dihydroxybenzoate + H2O (R01627, EC 4.2.1.118). Catalysed by 3-dehydroshikimate dehydratase: PtA15_16A188.
* Anhydromevalonyl-CoA + N5-Hydroxy-L-ornithine => N5-Anhydromevalonyl-N5-hydroxy-L-ornithine. N5-Hydroxy-L-ornithine + Anhydromevalonyl-CoA <=> N5-Anhydromevalonyl-N5-hydroxy-L-ornithine + CoA (R13753, EC 2.3.1.-). Catalysed by N5-hydroxy-L-ornithine N5-transacylase: PtA15_9A296.
* L-Histidine => Hercynine. L-Histidine + 3 S-Adenosyl-L-methionine + H+ <=> Hercynine + 3 S-Adenosyl-L-homocysteine (R01169, EC 2.1.1.44). Catalysed by L-histidine Nalpha-methyltransferase / hercynylcysteine S-oxide synthase: PtA15_2A358, PtA15_9A275.
* trans,trans-Farnesyl diphosphate <=> ditrans,polycis-Polyprenyl diphosphate. trans,trans-Farnesyl diphosphate + n Isopentenyl diphosphate <=> ditrans,polycis-Polyprenyl diphosphate + n Diphosphate (R05556, EC 2.5.1.87). Catalysed by ditrans,polycis-polyprenyl diphosphate synthase: PtA15_2A493, PtA15_3A132, PtA15_3A478; dehydrodolichyl diphosphate syntase complex subunit NUS1: PtA15_4A643.
* trans,trans-Farnesyl diphosphate <=> all-trans-Hexaprenyl diphosphate. trans,trans-Farnesyl diphosphate + 3 Isopentenyl diphosphate <=> all-trans-Hexaprenyl diphosphate + 3 Diphosphate (R09245, EC 2.5.1.83). Catalysed by hexaprenyl diphosphate synthase: PtA15_13A363, PtA15_1A555, PtA15_1A569.
* trans,trans-Farnesyl diphosphate <=> S-Farnesyl protein. trans,trans-Farnesyl diphosphate + Protein-cysteine <=> S-Farnesyl protein + Diphosphate (R09844, EC 2.5.1.58). Catalysed by protein farnesyltransferase subunit beta: PtA15_2A508, PtA15_5A199; protein farnesyltransferase/geranylgeranyltransferase type-1 subunit alpha: PtA15_2A445.
* S-Farnesyl protein <=> Protein C-terminal S-farnesyl-L-cysteine. S-Farnesyl protein + H2O <=> Protein C-terminal S-farnesyl-L-cysteine + Peptide (R09845, EC 3.4.24.84). Catalysed by STE24 endopeptidase: PtA15_4A399; intramembrane prenyl-peptidase: PtA15_5A838.
* Protein C-terminal S-farnesyl-L-cysteine <=> Protein C-terminal S-farnesyl-L-cysteine methyl ester. S-Adenosyl-L-methionine + Protein C-terminal S-farnesyl-L-cysteine <=> S-Adenosyl-L-homocysteine + Protein C-terminal S-farnesyl-L-cysteine methyl ester (R04496, EC 2.1.1.100). Catalysed by protein-S-isoprenylcysteine O-methyltransferase: PtA15_6A734.
* Farnesylcysteine <=> 2-trans,6-trans-Farnesal. Farnesylcysteine + Oxygen + H2O <=> 2-trans,6-trans-Farnesal + L-Cysteine + Hydrogen peroxide (R09562, EC 1.8.3.5, 1.8.3.6). Catalysed by prenylcysteine oxidase / farnesylcysteine lyase: PtA15_1A938.
* Lanosterol <=> 4,4-Dimethyl-5alpha-cholesta-8,14,24-trien-3beta-ol. Lanosterol + 6 Reduced ferredoxin + 6 H+ + 3 Oxygen <=> 4,4-Dimethyl-5alpha-cholesta-8,14,24-trien-3beta-ol + Formate + 6 Oxidized ferredoxin + 4 H2O (R12323, EC 1.14.15.36). Catalysed by sterol 14alpha-demethylase: PtA15_11A79.
* Acetyl-CoA + Oxaloacetate <=> Citrate. ATP + Citrate + CoA <=> ADP + Orthophosphate + Acetyl-CoA + Oxaloacetate (R00352, EC 2.3.3.8). Catalysed by ATP citrate (pro-S)-lyase: PtA15_5A251, PtA15_5A258.
* Acetyl-CoA <=> Malonyl-CoA. ATP + Acetyl-CoA + HCO3- <=> ADP + Orthophosphate + Malonyl-CoA (R00742, EC 6.4.1.2). Catalysed by acetyl-CoA carboxylase / biotin carboxylase 1: PtA15_14A52, PtA15_6A70.
* Acetaldehyde <=> Acetate. Acetaldehyde + NAD+ + H2O <=> Acetate + NADH + H+ (R00710, EC 1.2.1.3). Catalysed by aldehyde dehydrogenase (NAD+): PtA15_2A102, PtA15_2A104, PtA15_5A532; aldehyde dehydrogenase family 7 member A1: PtA15_1A415.
* Acetate <=> Acetyl-CoA. ATP + Acetate + CoA <=> AMP + Diphosphate + Acetyl-CoA (R00235, EC 6.2.1.1). Catalysed by acetyl-CoA synthetase: PtA15_17A305.
* Propanoyl-CoA + Acetyl-CoA <=> 2-Methylacetoacetyl-CoA. Propanoyl-CoA + Acetyl-CoA <=> CoA + 2-Methylacetoacetyl-CoA (R00927, EC 2.3.1.16). Catalysed by acetyl-CoA acyltransferase 2: PtA15_2A784; acetyl-CoA acyltransferase 1: PtA15_16A251, PtA15_8A701.
* cis-beta-D-Glucosyl-2-hydroxycinnamate <=> cis-2-Hydroxycinnamate. cis-beta-D-Glucosyl-2-hydroxycinnamate + H2O <=> cis-2-Hydroxycinnamate + D-Glucose (R04998, EC 3.2.1.21). Catalysed by beta-glucosidase: PtA15_1A55, PtA15_1A56.
* Malonyl-CoA <=> Dodecanoyl-[acyl-carrier protein]. Malonyl-CoA + Acetyl-CoA <=> Dodecanoyl-[acyl-carrier protein] (R11671). Catalysed by 3-oxoacyl-[acyl-carrier protein] reductase: PtA15_10A115.
* 4-Hydroxybenzoate + all-trans-Nonaprenyl diphosphate <=> 3-Nonaprenyl-4-hydroxybenzoate. all-trans-Nonaprenyl diphosphate + 4-Hydroxybenzoate <=> Diphosphate + 3-Nonaprenyl-4-hydroxybenzoate (R07273, EC 2.5.1.39). Catalysed by 4-hydroxybenzoate polyprenyltransferase: PtA15_15A434, PtA15_7A671.
* L-Aspartate <=> Oxaloacetate. L-Aspartate + 2-Oxoglutarate <=> Oxaloacetate + L-Glutamate (R00355, EC 2.6.1.1). Catalysed by aspartate aminotransferase, cytoplasmic: PtA15_6A364; aspartate aminotransferase, mitochondrial: PtA15_3A190.
* Oxaloacetate <=> Phosphoenolpyruvate. ATP + Oxaloacetate <=> ADP + Phosphoenolpyruvate + CO2 (R00341, EC 4.1.1.49). Catalysed by phosphoenolpyruvate carboxykinase (ATP): PtA15_12A384, PtA15_9A329.
* Pyruvate <=> Phosphoenolpyruvate. ATP + Pyruvate <=> ADP + Phosphoenolpyruvate (R00200, EC 2.7.1.40). Catalysed by pyruvate kinase: PtA15_4A377.
* Pyruvate <=> Acetyl-CoA. Pyruvate + CoA + NAD+ <=> Acetyl-CoA + CO2 + NADH + H+ (R00209, EC 1.2.1.104). Catalysed by pyruvate dehydrogenase E1 component subunit alpha: PtA15_16A380; pyruvate dehydrogenase E1 component subunit beta: PtA15_4A3; dihydrolipoyl dehydrogenase: PtA15_14A428; pyruvate dehydrogenase E2 component (dihydrolipoyllysine-residue acetyltransferase): PtA15_3A156.
* Dopamine <=> 3,4-Dihydroxyphenylacetaldehyde. Dopamine + H2O + Oxygen <=> 3,4-Dihydroxyphenylacetaldehyde + Ammonia + Hydrogen peroxide (R04300, EC 1.4.3.21). Catalysed by primary-amine oxidase: PtA15_16A268.
* L-Tyrosine <=> 3,4-Dihydroxy-L-phenylalanine. L-Tyrosine + Oxygen <=> 3,4-Dihydroxy-L-phenylalanine + H2O (R00731, EC 1.14.18.1). Catalysed by tyrosinase: PtA15_18A124, PtA15_18A155, PtA15_18A379, PtA15_6A106.
* L-Tyrosine <=> 3-(4-Hydroxyphenyl)pyruvate. L-Tyrosine + 2-Oxoglutarate <=> 3-(4-Hydroxyphenyl)pyruvate + L-Glutamate (R00734, EC 2.6.1.1, 2.6.1.9). Catalysed by histidinol-phosphate aminotransferase: PtA15_5A328; aspartate aminotransferase, cytoplasmic: PtA15_6A364; aspartate aminotransferase, mitochondrial: PtA15_3A190.
* Tyramine <=> Dopamine. Tyramine + Oxygen + NADH + H+ <=> Dopamine + NAD+ + H2O (R02383, EC 1.14.18.1). Catalysed by tyrosinase: PtA15_18A124, PtA15_18A155, PtA15_18A379, PtA15_6A106.
* Geranylgeranyl diphosphate <=> all-trans-Hexaprenyl diphosphate. Geranylgeranyl diphosphate + 2 Isopentenyl diphosphate <=> all-trans-Hexaprenyl diphosphate + 2 Diphosphate (R09246, EC 2.5.1.82). Catalysed by hexaprenyl diphosphate synthase: PtA15_13A363, PtA15_1A555, PtA15_1A569.
* Dimethylallyl diphosphate <=> tRNA containing 6-isopentenyladenosine. Dimethylallyl diphosphate + tRNA adenine <=> Diphosphate + tRNA containing 6-isopentenyladenosine (R01122, EC 2.5.1.75). Catalysed by tRNA dimethylallyltransferase: PtA15_1A889.
* Menaquinone <=> Menaquinol. Menaquinone + H+ + NADH <=> Menaquinol + NAD+ (R02964, EC 1.6.5.2). Catalysed by NAD(P)H dehydrogenase (quinone): PtA15_18A78.
* Phylloquinol <=> Phylloquinone. Phylloquinone + NADH + H+ <=> Phylloquinol + NAD+ (R03816, EC 1.6.5.2). Catalysed by NAD(P)H dehydrogenase (quinone): PtA15_18A78.
* L-Glutamate <=> 2-Oxoglutarate. 2 L-Glutamate + NAD+ <=> L-Glutamine + 2-Oxoglutarate + NADH + H+ (R00093, EC 1.4.1.14). Catalysed by glutamate synthase (NADH): PtA15_6A702.
* 2-Oxoglutarate <=> (R)-2-Hydroxybutane-1,2,4-tricarboxylate. Acetyl-CoA + H2O + 2-Oxoglutarate <=> (R)-2-Hydroxybutane-1,2,4-tricarboxylate + CoA (R00271, EC 2.3.3.14). Catalysed by homocitrate synthase: PtA15_10A706.
* (R)-2-Hydroxybutane-1,2,4-tricarboxylate <=> (Z)-But-1-ene-1,2,4-tricarboxylate. (R)-2-Hydroxybutane-1,2,4-tricarboxylate <=> (Z)-But-1-ene-1,2,4-tricarboxylate + H2O (R03444, EC 4.2.1.-). Catalysed by homoaconitase: PtA15_12A54.
* 2-Oxoglutarate <=> Succinyl-CoA. 2-Oxoglutarate + CoA + NAD+ <=> Succinyl-CoA + CO2 + NADH + H+ (R08549, EC 1.2.1.105). Catalysed by 2-oxoglutarate dehydrogenase E1 component: PtA15_12A244, PtA15_2A741; dihydrolipoyl dehydrogenase: PtA15_14A428; 2-oxoglutarate dehydrogenase E2 component (dihydrolipoamide succinyltransferase): PtA15_11A354.
* L-Glutamate <=> L-Glutamyl 5-phosphate. ATP + L-Glutamate <=> ADP + L-Glutamyl 5-phosphate (R00239, EC 2.7.2.11). Catalysed by glutamate 5-kinase: PtA15_3A524.
* L-Glutamate <=> N-Acetyl-L-glutamate. Acetyl-CoA + L-Glutamate <=> CoA + N-Acetyl-L-glutamate (R00259, EC 2.3.1.1). Catalysed by amino-acid N-acetyltransferase: PtA15_9A93; glutamate N-acetyltransferase / amino-acid N-acetyltransferase: PtA15_14A124.
* N-Acetyl-L-glutamate <=> N-Acetyl-L-glutamate 5-phosphate. ATP + N-Acetyl-L-glutamate <=> ADP + N-Acetyl-L-glutamate 5-phosphate (R02649, EC 2.7.2.8). Catalysed by N-acetyl-gamma-glutamyl-phosphate reductase / acetylglutamate kinase: PtA15_13A106.
* Uroporphyrinogen I <=> Coproporphyrinogen I. Uroporphyrinogen I <=> Coproporphyrinogen I + 4 CO2 (R04972, EC 4.1.1.37). Catalysed by uroporphyrinogen decarboxylase: PtA15_15A268, PtA15_7A308.
* Coproporphyrinogen III <=> Coproporphyrin III. Coproporphyrinogen III + 3 Oxygen <=> Coproporphyrin III + 3 Hydrogen peroxide (R04178, EC 1.3.3.15). Catalysed by protoporphyrinogen/coproporphyrinogen III oxidase: PtA15_16A132.
* Heme <=> Heme O. Heme + H2O + trans,trans-Farnesyl diphosphate <=> Heme O + Diphosphate (R07411, EC 2.5.1.141). Catalysed by heme o synthase: PtA15_10A432.
* Heme O <=> Heme A. Heme O + H2O + 2 Acceptor <=> Heme A + 2 Reduced acceptor (R07412, EC 1.17.99.9). Catalysed by heme a synthase: PtA15_10A442.
* 3-Phospho-D-glycerate <=> 3-Phospho-D-glyceroyl phosphate. ATP + 3-Phospho-D-glycerate <=> ADP + 3-Phospho-D-glyceroyl phosphate (R01512, EC 2.7.2.3). Catalysed by phosphoglycerate kinase: PtA15_4A510, PtA15_6A777.
* 3-Phospho-D-glycerate <=> 3-Phosphonooxypyruvate. 3-Phospho-D-glycerate + NAD+ <=> 3-Phosphonooxypyruvate + NADH + H+ (R01513, EC 1.1.1.95). Catalysed by D-3-phosphoglycerate dehydrogenase / 2-oxoglutarate reductase: PtA15_3A687.
* L-Serine <=> Pyruvate. L-Serine <=> Pyruvate + Ammonia (R00220, EC 4.3.1.19). Catalysed by threonine dehydratase: PtA15_7A13.
* O-Phospho-L-serine <=> 3-Phosphonooxypyruvate. O-Phospho-L-serine + 2-Oxoglutarate <=> 3-Phosphonooxypyruvate + L-Glutamate (R04173, EC 2.6.1.52). Catalysed by phosphoserine aminotransferase: PtA15_17A358.
* L-Serine <=> L-Cysteine. L-Serine + Hydrogen sulfide <=> L-Cysteine + H2O (R00891, EC 4.2.1.22). Catalysed by cystathionine beta-synthase: PtA15_1A487.
* L-Serine <=> L-Cystathionine. L-Serine + L-Homocysteine <=> L-Cystathionine + H2O (R01290, EC 4.2.1.22). Catalysed by cystathionine beta-synthase: PtA15_1A487.
* L-Cystathionine <=> L-Cysteine. L-Cystathionine + H2O <=> L-Cysteine + Ammonia + 2-Oxobutanoate (R01001, EC 4.4.1.1). Catalysed by cystathionine gamma-lyase: PtA15_16A94.
* 2-Oxo-5-methylthiopentanoic acid <=> Homomethionine. 2-Oxo-5-methylthiopentanoic acid + L-Amino acid <=> Homomethionine + 2-Oxo acid (R08622, EC 2.6.1.-). Catalysed by branched-chain amino acid aminotransferase: PtA15_4A268.
* L-Homocysteine <=> L-Methionine. 5-Methyltetrahydropteroyltri-L-glutamate + L-Homocysteine <=> Tetrahydropteroyltri-L-glutamate + L-Methionine (R04405, EC 2.1.1.14). Catalysed by 5-methyltetrahydropteroyltriglutamate--homocysteine methyltransferase: PtA15_10A166.
* L-Homocysteine <=> L-Methionine. S-Methyl-L-methionine + L-Homocysteine <=> 2 L-Methionine (R11063, EC 2.1.1.10). Catalysed by homocysteine S-methyltransferase: PtA15_3A655.
* 2-Phospho-D-glycerate <=> Phosphoenolpyruvate. 2-Phospho-D-glycerate <=> Phosphoenolpyruvate + H2O (R00658, EC 4.2.1.11). Catalysed by enolase 1/2/3: PtA15_8A535.
* 2-Phospho-D-glycerate <=> 3-Phospho-D-glycerate (R01518, EC 5.4.2.11). Catalysed by 2,3-bisphosphoglycerate-dependent phosphoglycerate mutase: PtA15_15A375; 2,3-bisphosphoglycerate-dependent phosphoglycerate mutase: PtA15_8A10.
* Ammonia <=> L-Glutamine. L-Glutamine + H2O <=> L-Glutamate + Ammonia (R00256, EC 6.3.5.5). Catalysed by carbamoyl-phosphate synthase large subunit: PtA15_10A28, PtA15_5A309; carbamoyl-phosphate synthase small subunit: PtA15_7A752; carbamoyl-phosphate synthase / aspartate carbamoyltransferase: PtA15_6A721.
* L-Proline <=> (S)-1-Pyrroline-5-carboxylate. L-Proline + NAD+ <=> (S)-1-Pyrroline-5-carboxylate + NADH + H+ (R01248, EC 1.5.1.2). Catalysed by pyrroline-5-carboxylate reductase: PtA15_10A517, PtA15_1A593.
* L-Proline <=> (S)-1-Pyrroline-5-carboxylate. L-Proline + NADP+ <=> (S)-1-Pyrroline-5-carboxylate + NADPH + H+ (R01251, EC 1.5.1.2). Catalysed by pyrroline-5-carboxylate reductase: PtA15_10A517, PtA15_1A593.
* L-Proline <=> (S)-1-Pyrroline-5-carboxylate. L-Proline + Quinone <=> (S)-1-Pyrroline-5-carboxylate + Hydroquinone (R01253, EC 1.5.5.2). Catalysed by proline dehydrogenase: PtA15_14A350.
* ATP + Glycerol <=> ADP + sn-Glycerol 3-phosphate (R00847, EC 2.7.1.30). Catalysed by glycerol kinase: PtA15_9A570.
* Links sn-Glycerol 3-phosphate and Glycerol. sn-Glycerol 3-phosphate + H2O <=> Glycerol + Orthophosphate (R00841, EC 3.1.3.21). Catalysed by (DL)-glycerol-3-phosphatase: PtA15_2A36.
* ATP + Glycerone <=> ADP + Glycerone phosphate (R01011, EC 2.7.1.29). Catalysed by triose/dihydroxyacetone kinase / FAD-AMP lyase (cyclizing): PtA15_4A867.
* ADP <=> ATP. ATP + H2O <=> ADP + Orthophosphate (R00086, EC 3.6.1.5). Catalysed by Golgi apyrase: PtA15_15A280.
* Links 1-Acylglycerol and Glycerol. 1-Acylglycerol + H2O <=> Glycerol + Fatty acid (R01351, EC 3.1.1.23). Catalysed by acylglycerol lipase: PtA15_13A347, PtA15_5A460.
* Links D-Glyceraldehyde and D-Glycerate. D-Glyceraldehyde + NAD+ + H2O <=> D-Glycerate + NADH + H+ (R01752, EC 1.2.1.3). Catalysed by aldehyde dehydrogenase (NAD+): PtA15_2A102, PtA15_2A104, PtA15_5A532; aldehyde dehydrogenase family 7 member A1: PtA15_1A415.
* Links Triacylglycerol and 1,2-Diacyl-sn-glycerol. Triacylglycerol + H2O <=> 1,2-Diacyl-sn-glycerol + Fatty acid (R02250, EC 3.1.1.3). Catalysed by triacylglycerol lipase: PtA15_10A486, PtA15_13A332; lipase ATG15: PtA15_8A369.
* 1,2-Diacyl-sn-glycerol <=> Phosphatidate. Phosphatidate + H2O <=> 1,2-Diacyl-sn-glycerol + Orthophosphate (R02239, EC 3.1.3.4). Catalysed by phosphatidate phosphatase LPIN: PtA15_6A571; diacylglycerol diphosphate phosphatase / phosphatidate phosphatase: PtA15_2A608, PtA15_9A37.
* CDP-diacylglycerol <=> Phosphatidylserine. CDP-diacylglycerol + L-Serine <=> CMP + Phosphatidylserine (R01800, EC 2.7.8.8). Catalysed by CDP-diacylglycerol---serine O-phosphatidyltransferase: PtA15_6A465.
* Phosphatidylserine <=> Phosphatidylethanolamine. Phosphatidylserine <=> Phosphatidylethanolamine + CO2 (R02055, EC 4.1.1.65). Catalysed by phosphatidylserine decarboxylase: PtA15_1A430, PtA15_7A720.
* Phosphatidylethanolamine <=> Phosphatidate. Phosphatidylethanolamine + H2O <=> Ethanolamine + Phosphatidate (R02051, EC 3.1.4.4). Catalysed by phospholipase D1/2: PtA15_3A627, PtA15_4A339.
* Phosphatidate <=> CDP-diacylglycerol. CTP + Phosphatidate <=> Diphosphate + CDP-diacylglycerol (R01799, EC 2.7.7.41). Catalysed by phosphatidate cytidylyltransferase: PtA15_8A76.
* Phosphatidylcholine <=> Phosphatidate. Phosphatidylcholine + H2O <=> Phosphatidate + Choline (R01310, EC 3.1.4.4). Catalysed by phospholipase D1/2: PtA15_3A627, PtA15_4A339.
* Phosphatidate <=> 1-Acyl-sn-glycerol 3-phosphate. Phosphatidate + CoA <=> 1-Acyl-sn-glycerol 3-phosphate + Acyl-CoA (R02241, EC 2.3.1.51). Catalysed by lysophosphatidate acyltransferase: PtA15_18A135; lysophospholipid acyltransferase: PtA15_4A40.
* Links 1,2-Diacyl-sn-glycerol and Triacylglycerol. Phospholipid + 1,2-Diacyl-sn-glycerol <=> Lysophospholipid + Triacylglycerol (R05333, EC 2.3.1.158). Catalysed by phospholipid:diacylglycerol acyltransferase: PtA15_4A107.
* 1,2-Diacyl-sn-glycerol <=> Phosphatidate. CTP + 1,2-Diacyl-sn-glycerol <=> CDP + Phosphatidate (R09944, EC 2.7.1.174). Catalysed by diacylglycerol kinase (CTP): PtA15_10A511.
* Phosphatidylethanolamine <=> Phosphatidyl-N-methylethanolamine. S-Adenosyl-L-methionine + Phosphatidylethanolamine <=> S-Adenosyl-L-homocysteine + Phosphatidyl-N-methylethanolamine (R02056, EC 2.1.1.17). Catalysed by phosphatidylethanolamine/phosphatidyl-N-methylethanolamine N-methyltransferase: PtA15_11A60; phosphatidylethanolamine N-methyltransferase: PtA15_11A75.
* Phosphatidyl-N-methylethanolamine <=> Phosphatidyl-N-dimethylethanolamine. S-Adenosyl-L-methionine + Phosphatidyl-N-methylethanolamine <=> S-Adenosyl-L-homocysteine + Phosphatidyl-N-dimethylethanolamine (R03424, EC 2.1.1.71). Catalysed by phosphatidylethanolamine/phosphatidyl-N-methylethanolamine N-methyltransferase: PtA15_11A60.
* Phosphatidyl-N-dimethylethanolamine <=> Phosphatidylcholine. S-Adenosyl-L-methionine + Phosphatidyl-N-dimethylethanolamine <=> S-Adenosyl-L-homocysteine + Phosphatidylcholine (R01320, EC 2.1.1.71). Catalysed by phosphatidylethanolamine/phosphatidyl-N-methylethanolamine N-methyltransferase: PtA15_11A60.
* Phosphatidylethanolamine <=> 1,2-Diacyl-sn-glycerol. CDP-ethanolamine + 1,2-Diacyl-sn-glycerol <=> CMP + Phosphatidylethanolamine (R02057, EC 2.7.8.1). Catalysed by ethanolaminephosphotransferase: PtA15_3A45, PtA15_8A648.
* Phosphatidylserine <=> Phosphatidylethanolamine. Phosphatidylethanolamine + L-Serine <=> Phosphatidylserine + Ethanolamine (R07376, EC 2.7.8.29). Catalysed by phosphatidylserine synthase 2: PtA15_2A819.
* ADP <=> ATP. ATP + NDP <=> ADP + Nucleoside triphosphate (R00331, EC 2.7.4.6). Catalysed by nucleoside-diphosphate kinase: PtA15_11A525.
* L-Ornithine <=> L-Glutamate 5-semialdehyde. L-Ornithine + 2-Oxoglutarate <=> L-Glutamate 5-semialdehyde + L-Glutamate (R00667, EC 2.6.1.13). Catalysed by ornithine--oxo-acid transaminase: PtA15_8A761, PtA15_8A763.
* L-Glutamate 5-semialdehyde <=> L-Glutamyl 5-phosphate. L-Glutamate 5-semialdehyde + Orthophosphate + NADP+ <=> L-Glutamyl 5-phosphate + NADPH + H+ (R03313, EC 1.2.1.41). Catalysed by glutamate-5-semialdehyde dehydrogenase: PtA15_8A517.
* N-Acetyl-L-glutamate 5-semialdehyde <=> N-Acetyl-L-glutamate 5-phosphate. N-Acetyl-L-glutamate 5-semialdehyde + Orthophosphate + NADP+ <=> N-Acetyl-L-glutamate 5-phosphate + NADPH + H+ (R03443, EC 1.2.1.38). Catalysed by N-acetyl-gamma-glutamyl-phosphate reductase / acetylglutamate kinase: PtA15_13A106.
* L-Ornithine <=> Putrescine. L-Ornithine <=> Putrescine + CO2 (R00670, EC 4.1.1.17). Catalysed by ornithine decarboxylase: PtA15_9A483.
* N-Methylputrescine <=> 1-Methylpyrrolinium. N-Methylputrescine + Oxygen + H+ <=> 1-Methylpyrrolinium + Hydrogen peroxide + Ammonia (R04027, EC 1.4.3.21). Catalysed by primary-amine oxidase: PtA15_16A268.
